KBase model GCF_000764535.1: Nitrogen metabolism
Organism: Sphingomonas taxi
3 reactions and 5 genes.
The model file names no subsystems; reactions are grouped by the subsystem or pathway that their identifiers have in BiGG, VMH, KEGG or MetaCyc, so a group may be only a fragment of its pathway.

- 3 NADH + 5 H+ + Nitrite → 2 H2O + 3 NAD + NH3 in the cytosol. ammonium-hydroxide:NADP+ oxidoreductase (EC 1.6.6.-, 1.7.1.15, 1.7.1.4), encoded by MC45_RS04495 and MC45_RS04490 and MC45_RS04485.
- H+ + H2CO3 ⇌ H2O + CO2 in the cytosol. carbonate hydro-lyase (carbon-dioxide-forming) (EC 4.2.1.1), encoded by MC45_RS12915 and MC45_RS02990.
- 3 NADPH + 5 H+ + Nitrite → 2 H2O + 3 NADP + NH3 in the cytosol. Nitrite reductase (NAD(P)H) (EC 1.7.1.4), encoded by MC45_RS04485 or MC45_RS04490.

Genes: MC45_RS04495, MC45_RS04490, MC45_RS04485, MC45_RS12915, MC45_RS02990